PlantCoreMetabolism v1.3.0 (AnyaLindstromBattle/Thesis): inosine-5'-phosphate  biosynthesis I
Organism: an organism or community that the file does not name
4 reactions.

1. SAICARSYN-RXN:Phosphoribosylaminoimidazole-succinocarboxamide synthetase (SAICARSYN_RXN_p), EC 6.3.2.6
   0.88 PHOSPHORIBOSYL-CARBOXY-AMINOIMIDAZOLE + L-ASPARTATE + 0.1 aATP + 0.9 ATP + 0.12 aPHOSPHORIBOSYL-CARBOXY-AMINOIMIDAZOLE -> 1.02 H+ + P-RIBOSYL-4-SUCCCARB-AMINOIMIDAZOLE + Pi + 0.8 ADP + 0.2 aADP  (plastid)

2. AICARSYN-RXN:Adenylosuccinate lyase (AICARSYN_RXN_p), EC 4.3.2.2
   P-RIBOSYL-4-SUCCCARB-AMINOIMIDAZOLE -> Fumarate + AICAR  (plastid)

3. AICARTRANSFORM-RXN:Phosphoribosylaminoimidazolecarboxamide formyltransferase (AICARTRANSFORM_RXN_p), EC 2.1.2.3
   AICAR + 10-FORMYL-THF -> PHOSPHORIBOSYL-FORMAMIDO-CARBOXAMIDE + Tetrahydrofolate  (plastid)

4. IMPCYCLOHYDROLASE-RXN:NIL (IMPCYCLOHYDROLASE_RXN_p), EC 3.5.4.10
   PHOSPHORIBOSYL-FORMAMIDO-CARBOXAMIDE -> H2O + IMP  (plastid)